Pathway: Metabolic pathways - Acinetobacter sp. NCu2D-2 (part 4 of 7)
KEGG pathway aciu01100
Organism: Acinetobacter sp. NCu2D-2 (Prokaryotes > Bacteria > other Gammaproteobacteria > Acinetobacter)
Projected from a reference pathway through KEGG orthologs, so not all of it need apply to this organism.

De novo pyrimidine biosynthesis, glutamine (+ PRPP) => UMP (module M00051, partly present):
Step 1: L-Glutamine <=> Carbamoyl phosphate. 2 ATP + L-Glutamine + HCO3- + H2O <=> 2 ADP + Orthophosphate + L-Glutamate + Carbamoyl phosphate (R00575, EC 6.3.5.5). Catalysed by carbamoyl-phosphate synthase large subunit: A3K93_08615; carbamoyl-phosphate synthase small subunit: A3K93_08610.
Step 2: Carbamoyl phosphate <=> N-Carbamoyl-L-aspartate. Carbamoyl phosphate + L-Aspartate <=> Orthophosphate + N-Carbamoyl-L-aspartate (R01397, EC 2.1.3.2). Catalysed by aspartate carbamoyltransferase catalytic subunit: A3K93_04540.
Step 3: N-Carbamoyl-L-aspartate <=> (S)-Dihydroorotate. (S)-Dihydroorotate + H2O <=> N-Carbamoyl-L-aspartate (R01993, EC 3.5.2.3). Catalysed by dihydroorotase: A3K93_04005, A3K93_04545.
Step 4: (S)-Dihydroorotate <=> Orotate. (S)-Dihydroorotate + Quinone <=> Orotate + Hydroquinone (R01868, EC 1.3.5.2). Catalysed by dihydroorotate dehydrogenase: A3K93_04635.
Step 5: Orotate + 5-Phospho-alpha-D-ribose 1-diphosphate <=> Orotidine 5'-phosphate. Orotidine 5'-phosphate + Diphosphate <=> Orotate + 5-Phospho-alpha-D-ribose 1-diphosphate (R01870, EC 2.4.2.10). Catalysed by orotate phosphoribosyltransferase: A3K93_00085.
Step 6: Orotidine 5'-phosphate <=> UMP. Orotidine 5'-phosphate <=> UMP + CO2 (R00965, EC 4.1.1.23). Catalysed by orotidine-5'-phosphate decarboxylase: A3K93_07010.

Pyridoxal phosphate biosynthesis, erythrose-4P => pyridoxal-P (module M00124, partly present):
Step 1: D-Erythrose 4-phosphate <=> 4-Phospho-D-erythronate. Reaction R01825. No gene is listed for this step.
Step 2: 4-Phospho-D-erythronate <=> 2-Oxo-3-hydroxy-4-phosphobutanoate. 4-Phospho-D-erythronate + NAD+ <=> 2-Oxo-3-hydroxy-4-phosphobutanoate + NADH + H+ (R04210, EC 1.1.1.290). Catalysed by erythronate-4-phosphate dehydrogenase: A3K93_08445.
Step 3: 2-Oxo-3-hydroxy-4-phosphobutanoate <=> O-Phospho-4-hydroxy-L-threonine. O-Phospho-4-hydroxy-L-threonine + 2-Oxoglutarate <=> 2-Oxo-3-hydroxy-4-phosphobutanoate + L-Glutamate (R05085, EC 2.6.1.52). Catalysed by phosphoserine aminotransferase: A3K93_08280.
Step 4: O-Phospho-4-hydroxy-L-threonine <=> 2-Amino-3-oxo-4-phosphonooxybutyrate. O-Phospho-4-hydroxy-L-threonine + NAD+ <=> 2-Amino-3-oxo-4-phosphonooxybutyrate + NADH + H+ (R05681, EC 1.1.1.262). Catalysed by 4-hydroxythreonine-4-phosphate dehydrogenase: A3K93_09670.
Step 5: 2-Amino-3-oxo-4-phosphonooxybutyrate <=> 3-Amino-2-oxopropyl phosphate. 2-Amino-3-oxo-4-phosphonooxybutyrate <=> 3-Amino-2-oxopropyl phosphate + CO2 (R07406, EC 1.1.1.262). Catalysed by 4-hydroxythreonine-4-phosphate dehydrogenase: A3K93_09670.
Step 6: 3-Amino-2-oxopropyl phosphate <=> Pyridoxine phosphate. 3-Amino-2-oxopropyl phosphate + 1-Deoxy-D-xylulose 5-phosphate <=> Pyridoxine phosphate + Orthophosphate + 2 H2O (R05838, EC 2.6.99.2). Catalysed by pyridoxine 5-phosphate synthase: A3K93_07890.
Step 7: Pyridoxine phosphate <=> Pyridoxal phosphate. Pyridoxine phosphate + Oxygen <=> Hydrogen peroxide + Pyridoxal phosphate (R00278, EC 1.4.3.5). Catalysed by pyridoxamine 5'-phosphate oxidase: A3K93_00215.

Formaldehyde assimilation, serine pathway (module M00346, partly present):
Step 1: Glycine <=> L-Serine. 5,10-Methylenetetrahydrofolate + Glycine + H2O <=> Tetrahydrofolate + L-Serine (R00945, EC 2.1.2.1). Catalysed by glycine hydroxymethyltransferase: glyA (A3K93_07760).
Step 2: L-Serine <=> Hydroxypyruvate. Reaction R00588. No gene is listed for this step.
Step 3: Hydroxypyruvate <=> D-Glycerate. D-Glycerate + NAD+ <=> Hydroxypyruvate + NADH + H+ (R01388, EC 1.1.1.29, 1.1.1.81). Catalysed by glycerate dehydrogenase: A3K93_01155; glyoxylate/hydroxypyruvate/2-ketogluconate reductase: A3K93_04660.
Step 4: D-Glycerate <=> 2-Phospho-D-glycerate. Reaction R08572. No gene is listed for this step.
Step 5: 2-Phospho-D-glycerate <=> Phosphoenolpyruvate. Reaction R00658 (A3K93_06490), as in step 2 of module M00003.
Step 6: Phosphoenolpyruvate <=> Oxaloacetate. Reaction R00345 (A3K93_12475), as in step 3 of module M00173.
Step 7: Oxaloacetate <=> (S)-Malate. Reaction R00342 (A3K93_10235), as in step 10 of module M00009.
Step 8: (S)-Malate <=> L-Malyl-CoA. Reaction R01256. No gene is listed for this step.
Step 9: L-Malyl-CoA <=> Glyoxylate. Reaction R00473. No gene is listed for this step.
Step 10: Glyoxylate <=> Glycine. Reaction R00588. No gene is listed for this step.

Purine degradation, xanthine => urea (module M00546, partly present):
Step 1: Xanthine <=> Urate. Reaction R02103 or R02107. No gene is listed for this step.
Step 2: Urate <=> 5-Hydroxyisourate. Urate + NADH + H+ + Oxygen <=> 5-Hydroxyisourate + NAD+ + H2O (R09514, EC 1.14.13.113). Catalysed by FAD-dependent urate hydroxylase: A3K93_13645.
Step 3: 5-Hydroxyisourate <=> 5-Hydroxy-2-oxo-4-ureido-2,5-dihydro-1H-imidazole-5-carboxylate. 5-Hydroxyisourate + H2O <=> 5-Hydroxy-2-oxo-4-ureido-2,5-dihydro-1H-imidazole-5-carboxylate (R06601, EC 3.5.2.17). Catalysed by 5-hydroxyisourate hydrolase: A3K93_07430, A3K93_13605.
Step 4: 5-Hydroxy-2-oxo-4-ureido-2,5-dihydro-1H-imidazole-5-carboxylate <=> (S)-Allantoin. 5-Hydroxy-2-oxo-4-ureido-2,5-dihydro-1H-imidazole-5-carboxylate <=> (S)-Allantoin + CO2 (R06604, EC 4.1.1.97). Catalysed by 2-oxo-4-hydroxy-4-carboxy-5-ureidoimidazoline decarboxylase: A3K93_13600.
Step 5: (S)-Allantoin <=> Allantoate. (S)-Allantoin + H2O <=> Allantoate (R02425, EC 3.5.2.5). Catalysed by allantoinase: A3K93_13585.
Step 6: Allantoate <=> Urea. Allantoate + H2O <=> (S)-Ureidoglycolate + Urea (R02422, EC 3.5.3.4). Catalysed by allantoicase: A3K93_13640.

NAD biosynthesis, aspartate => quinolinate => NAD (module M00115, partly present):
Step 1: L-Aspartate <=> Iminoaspartate. L-Aspartate + Oxygen <=> Iminoaspartate + Hydrogen peroxide (R00481, EC 1.4.3.16). Catalysed by L-aspartate oxidase: A3K93_07940.
Step 2: Iminoaspartate <=> Quinolinate. Quinolinate + 2 H2O + Orthophosphate <=> Iminoaspartate + Glycerone phosphate (R04292, EC 2.5.1.72). Catalysed by quinolinate synthase: A3K93_02180.
Step 3: Quinolinate <=> Nicotinate D-ribonucleotide. Nicotinate D-ribonucleotide + Diphosphate + CO2 <=> Quinolinate + 5-Phospho-alpha-D-ribose 1-diphosphate (R03348, EC 2.4.2.19). Catalysed by nicotinate-nucleotide pyrophosphorylase (carboxylating): A3K93_12970.
Step 4: Nicotinate D-ribonucleotide <=> Deamino-NAD+. Reaction R03005. No gene is listed for this step.
Step 5: Deamino-NAD+ <=> NAD+. ATP + Deamino-NAD+ + L-Glutamine + H2O <=> AMP + Diphosphate + NAD+ + L-Glutamate (R00257, EC 6.3.5.1). Catalysed by NAD+ synthase (glutamine-hydrolysing): A3K93_03465.

Betaine degradation, bacteria, betaine => pyruvate (module M00975, partly present):
Step 1: Betaine <=> N,N-Dimethylglycine. Reaction R13016. No gene is listed for this step.
Step 2: N,N-Dimethylglycine <=> Sarcosine. Reaction R01564 or R01565 or R13028. No gene is listed for this step.
Step 3: Sarcosine <=> Glycine. Sarcosine + H2O + Oxygen <=> Glycine + Formaldehyde + Hydrogen peroxide (R00610, EC 1.5.3.1). Catalysed by sarcosine oxidase, subunit alpha: A3K93_14380; sarcosine oxidase, subunit beta: A3K93_14370; sarcosine oxidase, subunit delta: A3K93_14375; sarcosine oxidase, subunit gamma: A3K93_14385. Alternatively: Sarcosine + Tetrahydrofolate + Oxygen <=> Glycine + 5,10-Methylenetetrahydrofolate + Hydrogen peroxide (R12967, EC 1.5.3.24). Catalysed by sarcosine oxidase, subunit alpha: A3K93_14380; sarcosine oxidase, subunit beta: A3K93_14370; sarcosine oxidase, subunit delta: A3K93_14375; sarcosine oxidase, subunit gamma: A3K93_14385.
Step 4: Glycine <=> L-Serine. Reaction R00945 (glyA), as in step 1 of module M00346.
Step 5: L-Serine <=> Pyruvate. L-Serine <=> Pyruvate + Ammonia (R00220, EC 4.3.1.19). Catalysed by threonine dehydratase: A3K93_05650.

Adenine ribonucleotide degradation, AMP => Urate (module M00958, partly present):
Step 1: AMP <=> IMP. Reaction R00181. No gene is listed for this step.
Step 2: IMP <=> Inosine. IMP + H2O <=> Inosine + Orthophosphate (R01126, EC 3.1.3.5, 3.1.3.-). Catalysed by 5'/3'-nucleotidase: A3K93_04395; GMP/IMP 5'-nucleotidase: A3K93_05325.
Step 3: From the substrate of step 1: AMP <=> Adenosine. AMP + H2O <=> Adenosine + Orthophosphate (R00183, EC 3.1.3.5). Catalysed by 5'/3'-nucleotidase: A3K93_04395.
Step 4: Adenosine <=> Inosine. Adenosine + H2O <=> Inosine + Ammonia (R01560, EC 3.5.4.4). Catalysed by purine-nucleoside/S-methyl-5'-thioadenosine phosphorylase / adenosine deaminase: A3K93_08665.
Step 5: Inosine <=> Hypoxanthine. Inosine + Orthophosphate <=> Hypoxanthine + alpha-D-Ribose 1-phosphate (R01863, EC 2.4.2.1). Catalysed by purine-nucleoside/S-methyl-5'-thioadenosine phosphorylase / adenosine deaminase: A3K93_08665; purine/pyrimidine-nucleoside phosphorylase: A3K93_11450.
Step 6: Hypoxanthine <=> Xanthine. Reaction R01768 or R01769. No gene is listed for this step.
Step 7: Xanthine <=> Urate. Reaction R02103 or R02107. No gene is listed for this step.

C1-unit interconversion, prokaryotes (module M00140, partly present):
Step 1: Tetrahydrofolate <=> 5,10-Methylenetetrahydrofolate. Reaction R00945 (glyA), as in step 1 of module M00346.
Step 2: 5,10-Methylenetetrahydrofolate <=> 5,10-Methenyltetrahydrofolate. 5,10-Methylenetetrahydrofolate + NADP+ <=> 5,10-Methenyltetrahydrofolate + NADPH (R01220, EC 1.5.1.5). Catalysed by methylenetetrahydrofolate dehydrogenase (NADP+) / methenyltetrahydrofolate cyclohydrolase: A3K93_03590, A3K93_14365.
Step 3: 5,10-Methenyltetrahydrofolate <=> 10-Formyltetrahydrofolate. 5,10-Methenyltetrahydrofolate + H2O <=> 10-Formyltetrahydrofolate + H+ (R01655, EC 3.5.4.9). Catalysed by methylenetetrahydrofolate dehydrogenase (NADP+) / methenyltetrahydrofolate cyclohydrolase: A3K93_03590, A3K93_14365.
Step 4: 10-Formyltetrahydrofolate <=> Tetrahydrofolate. Reaction R00943. No gene is listed for this step.

Assimilatory sulfate reduction, sulfate => H2S (module M00176, partly present):
Step 1: Sulfate <=> Adenylyl sulfate. ATP + Sulfate <=> Diphosphate + Adenylyl sulfate (R00529, EC 2.7.7.4). Catalysed by sulfate adenylyltransferase subunit 1: cysN (A3K93_03555); sulfate adenylyltransferase subunit 2: A3K93_03550.
Step 2: Adenylyl sulfate <=> 3'-Phosphoadenylyl sulfate. Reaction R00509. No gene is listed for this step.
Step 3: 3'-Phosphoadenylyl sulfate <=> Sulfite. Thioredoxin + 3'-Phosphoadenylyl sulfate <=> Thioredoxin disulfide + Sulfite + Adenosine 3',5'-bisphosphate (R02021, EC 1.8.4.8). Catalysed by phosphoadenosine phosphosulfate reductase: A3K93_03095.
Step 4: Sulfite <=> Hydrogen sulfide. Hydrogen sulfide + 3 NADP+ + 3 H2O <=> Sulfite + 3 NADPH + 3 H+ (R00858, EC 1.8.1.2). Catalysed by sulfite reductase (NADPH) flavoprotein alpha-component: A3K93_08990; sulfite reductase (NADPH) hemoprotein beta-component: A3K93_09565.

Isoleucine biosynthesis, pyruvate => 2-oxobutanoate (module M00535, partly present):
Step 1: Pyruvate <=> (R)-2-Methylmalate. Reaction R07399. No gene is listed for this step.
Step 2: (R)-2-Methylmalate <=> 2-Methylmaleate. (R)-2-Methylmalate <=> 2-Methylmaleate + H2O (R03896, EC 4.2.1.35). Catalysed by 3-isopropylmalate/(R)-2-methylmalate dehydratase large subunit: A3K93_01375; 3-isopropylmalate/(R)-2-methylmalate dehydratase small subunit: A3K93_01380.
Step 3: 2-Methylmaleate <=> D-erythro-3-Methylmalate. 2-Methylmaleate + H2O <=> D-erythro-3-Methylmalate (R03898, EC 4.2.1.35). Catalysed by 3-isopropylmalate/(R)-2-methylmalate dehydratase large subunit: A3K93_01375; 3-isopropylmalate/(R)-2-methylmalate dehydratase small subunit: A3K93_01380.
Step 4: D-erythro-3-Methylmalate <=> 2-Oxobutanoate. 2-Oxobutanoate + CO2 + NADH + H+ <=> D-erythro-3-Methylmalate + NAD+ (R00994, EC 1.1.1.85). Catalysed by 3-isopropylmalate dehydrogenase: A3K93_01390.

Glycine cleavage system (module M00621, partly present):
Step 1: Glycine + Lipoylprotein <=> [Protein]-S8-aminomethyldihydrolipoyllysine + CO2. Reaction R03425. No gene is listed for this step.
Step 2: [Protein]-S8-aminomethyldihydrolipoyllysine + Tetrahydrofolate <=> Dihydrolipoylprotein + 5,10-Methylenetetrahydrofolate + Ammonia (R04125, EC 2.1.2.10). Catalysed by glycine cleavage system T protein (aminomethyltransferase): A3K93_14295, A3K93_14335.
Step 3: Dihydrolipoylprotein <=> Lipoylprotein. Dihydrolipoylprotein + NAD+ <=> Lipoylprotein + NADH + H+ (R03815, EC 1.8.1.4). Catalysed by dihydrolipoyl dehydrogenase: A3K93_03515, A3K93_10160.
Step 4: From the substrate of step 2: Glycine + Tetrahydrofolate <=> Ammonia + 5,10-Methylenetetrahydrofolate. Glycine + Tetrahydrofolate + NAD+ <=> 5,10-Methylenetetrahydrofolate + Ammonia + CO2 + NADH + H+ (R01221, EC 1.4.1.27). Catalysed by dihydrolipoyl dehydrogenase: A3K93_03515, A3K93_10160; glycine cleavage system T protein (aminomethyltransferase): A3K93_14295, A3K93_14335; glycine cleavage system H protein: A3K93_06105.

Fatty acid biosynthesis, initiation (module M00082, partly present):
Step 1: Acetyl-CoA <=> Malonyl-CoA. ATP + Acetyl-CoA + HCO3- <=> ADP + Orthophosphate + Malonyl-CoA (R00742, EC 6.4.1.2). Catalysed by acetyl-CoA carboxylase, biotin carboxylase subunit: A3K93_05765; acetyl-CoA carboxylase carboxyl transferase subunit alpha: A3K93_09810; acetyl-CoA carboxylase carboxyl transferase subunit beta: A3K93_02145; acetyl-CoA carboxylase biotin carboxyl carrier protein: A3K93_05770.
Step 2: Malonyl-CoA <=> Malonyl-[acyl-carrier protein]. Malonyl-CoA + Acyl-carrier protein <=> CoA + Malonyl-[acyl-carrier protein] (R01626, EC 2.3.1.39). Catalysed by [acyl-carrier-protein] S-malonyltransferase: A3K93_02535.
Step 3: From the substrate of step 1: Acetyl-CoA <=> Acetyl-[acyl-carrier protein]. Reaction R01624. No gene is listed for this step.
Step 4: Acetyl-[acyl-carrier protein] + Malonyl-[acyl-carrier protein] <=> Acetoacetyl-[acp]. Reaction R04355 (A3K93_02585), as in step 1 of module M00083.

Guanine ribonucleotide degradation, GMP => Urate (module M00959, partly present):
Step 1: GMP <=> Guanosine. GMP + H2O <=> Guanosine + Orthophosphate (R01227, EC 3.1.3.5, 3.1.3.-). Catalysed by 5'/3'-nucleotidase: A3K93_04395; GMP/IMP 5'-nucleotidase: A3K93_05325.
Step 2: Guanosine <=> Guanine. Guanosine + Orthophosphate <=> Guanine + alpha-D-Ribose 1-phosphate (R02147, EC 2.4.2.1). Catalysed by purine-nucleoside/S-methyl-5'-thioadenosine phosphorylase / adenosine deaminase: A3K93_08665; purine/pyrimidine-nucleoside phosphorylase: A3K93_11450.
Step 3: Guanine <=> Xanthine. Guanine + H2O <=> Xanthine + Ammonia (R01676, EC 3.5.4.3). Catalysed by guanine deaminase: A3K93_12725.
Step 4: Xanthine <=> Urate. Reaction R02103 or R02107. No gene is listed for this step.

C10-C20 isoprenoid biosynthesis, bacteria (module M00364, partly present):
Step 1: Dimethylallyl diphosphate + Isopentenyl diphosphate <=> Geranyl diphosphate. Dimethylallyl diphosphate + Isopentenyl diphosphate <=> Diphosphate + Geranyl diphosphate (R01658, EC 2.5.1.1). Catalysed by farnesyl diphosphate synthase: A3K93_03145.
Step 2: Geranyl diphosphate + Isopentenyl diphosphate <=> trans,trans-Farnesyl diphosphate. Geranyl diphosphate + Isopentenyl diphosphate <=> Diphosphate + trans,trans-Farnesyl diphosphate (R02003, EC 2.5.1.10). Catalysed by farnesyl diphosphate synthase: A3K93_03145.
Step 3: trans,trans-Farnesyl diphosphate + Isopentenyl diphosphate <=> Geranylgeranyl diphosphate. Reaction R02061. No gene is listed for this step.

Methionine degradation (module M00035, partly present):
Step 1: L-Methionine <=> S-Adenosyl-L-methionine. Orthophosphate + Diphosphate + S-Adenosyl-L-methionine <=> ATP + L-Methionine + H2O (R00177, EC 2.5.1.6). Catalysed by S-adenosylmethionine synthetase: A3K93_04945.
Step 2: S-Adenosyl-L-methionine <=> S-Adenosyl-L-homocysteine. Reaction R04858. No gene is listed for this step.
Step 3: S-Adenosyl-L-homocysteine <=> L-Homocysteine. S-Adenosyl-L-homocysteine + H2O <=> Adenosine + L-Homocysteine (R00192, EC 3.13.2.1). Catalysed by adenosylhomocysteinase: A3K93_08405.
Step 4: L-Serine + L-Homocysteine <=> L-Cystathionine. Reaction R01290. No gene is listed for this step.

Tyrosine biosynthesis, chorismate => arogenate => tyrosine (module M00040, partly present):
Step 1: Chorismate <=> Prephenate (R01715, EC 5.4.99.5). Catalysed by chorismate mutase / prephenate dehydratase: A3K93_07620.
Step 2: Prephenate <=> L-Arogenate. Reaction R01731. No gene is listed for this step.
Step 3: L-Arogenate <=> L-Tyrosine. L-Arogenate + NAD+ <=> L-Tyrosine + CO2 + NADH + H+ (R00732, EC 1.3.1.43). Catalysed by cyclohexadieny/prephenate dehydrogenase / 3-phosphoshikimate 1-carboxyvinyltransferase: A3K93_07610.

Acylglycerol degradation (module M00098, partly present):
Step 1: Triacylglycerol <=> 1,2-Diacyl-sn-glycerol. Triacylglycerol + H2O <=> 1,2-Diacyl-sn-glycerol + Fatty acid (R02250, EC 3.1.1.3). Catalysed by triacylglycerol lipase: A3K93_10855, A3K93_10860, A3K93_10865, A3K93_10870.
Step 2: 1,2-Diacyl-sn-glycerol <=> 1-Acylglycerol. 1,2-Diacyl-sn-glycerol + H2O <=> 1-Acylglycerol + Fatty acid (R02687, EC 3.1.1.3). Catalysed by triacylglycerol lipase: A3K93_10855, A3K93_10860, A3K93_10865, A3K93_10870.
Step 3: 1-Acylglycerol <=> Glycerol. Reaction R01351. No gene is listed for this step.

UDP-Glc biosynthesis, Glc => UDP-Glc (module M00549, partly present):
Step 1: alpha-D-Glucose <=> alpha-D-Glucose 6-phosphate. Reaction R01786 or R02189. No gene is listed for this step.
Step 2: alpha-D-Glucose 6-phosphate <=> D-Glucose 1-phosphate. D-Glucose 1-phosphate <=> alpha-D-Glucose 6-phosphate (R00959, EC 5.4.2.2). Catalysed by phosphomannomutase / phosphoglucomutase: A3K93_02690.
Step 3: D-Glucose 1-phosphate <=> UDP-glucose. UTP + D-Glucose 1-phosphate <=> Diphosphate + UDP-glucose (R00289, EC 2.7.7.9). Catalysed by UTP--glucose-1-phosphate uridylyltransferase: A3K93_12205.

Thiamine salvage pathway, HMP/HET => TMP (module M00899, partly present):
Step 1: 5-(2-Hydroxyethyl)-4-methylthiazole <=> 4-Methyl-5-(2-phosphooxyethyl)thiazole. ATP + 5-(2-Hydroxyethyl)-4-methylthiazole <=> ADP + 4-Methyl-5-(2-phosphooxyethyl)thiazole (R04448, EC 2.7.1.50). Catalysed by hydroxyethylthiazole kinase: A3K93_05445.
Step 2: New starting compound: 4-Amino-5-hydroxymethyl-2-methylpyrimidine <=> 4-Amino-2-methyl-5-(phosphooxymethyl)pyrimidine. Reaction R03471. No gene is listed for this step.
Step 3: 4-Amino-2-methyl-5-(phosphooxymethyl)pyrimidine <=> 4-Amino-5-hydroxymethyl-2-methylpyrimidine diphosphate. Reaction R04509. No gene is listed for this step.
Step 4: 4-Amino-5-hydroxymethyl-2-methylpyrimidine diphosphate + 4-Methyl-5-(2-phosphooxyethyl)thiazole <=> Thiamin monophosphate. 4-Amino-5-hydroxymethyl-2-methylpyrimidine diphosphate + 4-Methyl-5-(2-phosphooxyethyl)thiazole <=> Diphosphate + Thiamin monophosphate (R03223, EC 2.5.1.3). Catalysed by thiamine-phosphate pyrophosphorylase: A3K93_04815.

Dimethylsulfoniopropionate (DMSP) degradation, demethylation pathway, DMSP => methanethiol (module M00990, partly present):
Step 1: S,S-Dimethyl-beta-propiothetin <=> 3-(Methylthio)propanoate. Reaction R10333. No gene is listed for this step.
Step 2: 3-(Methylthio)propanoate <=> 3-(Methylthio)propanoyl-CoA. ATP + 3-(Methylthio)propanoate + CoA <=> AMP + Diphosphate + 3-(Methylthio)propanoyl-CoA (R10820, EC 6.2.1.44). Catalysed by 3-(methylthio)propionyl---CoA ligase: A3K93_05980, A3K93_09935.
Step 3: 3-(Methylthio)propanoyl-CoA <=> 3-(Methylthio)acryloyl-CoA. 3-(Methylthio)propanoyl-CoA + Acceptor <=> 3-(Methylthio)acryloyl-CoA + Reduced acceptor (R11130, EC 1.3.99.41). Catalysed by 3-(methylsulfanyl)propanoyl-CoA dehydrogenase: A3K93_02035, A3K93_02040, A3K93_10700.
Step 4: 3-(Methylthio)acryloyl-CoA <=> Methanethiol + Acetaldehyde. Reaction R10936. No gene is listed for this step.

Further reactions:
  3-Hydroxypropionyl-CoA <=> Propenoyl-CoA. 3-Hydroxypropionyl-CoA <=> Propenoyl-CoA + H2O (R03045, EC 4.2.1.17). Catalysed by 3-hydroxyacyl-CoA dehydrogenase / enoyl-CoA hydratase / 3-hydroxybutyryl-CoA epimerase: A3K93_09585; 3-hydroxyacyl-CoA dehydrogenase / enoyl-CoA hydratase / 3-hydroxybutyryl-CoA epimerase / enoyl-CoA isomerase: A3K93_00660.
  2-Hydroxymuconate semialdehyde <=> 2-Hydroxy-2,4-pentadienoate. 2-Hydroxy-2,4-pentadienoate + Formate <=> 2-Hydroxymuconate semialdehyde + H2O (R02604, EC 3.7.1.9). Catalysed by 2-hydroxymuconate-semialdehyde hydrolase: A3K93_01280.
  2-Hydroxy-5-methyl-cis,cis-muconic semialdehyde <=> 2-Hydroxy-cis-hex-2,4-dienoate. 2-Hydroxy-5-methyl-cis,cis-muconic semialdehyde + H2O <=> Formate + 2-Hydroxy-cis-hex-2,4-dienoate (R05865, EC 3.7.1.9). Catalysed by 2-hydroxymuconate-semialdehyde hydrolase: A3K93_01280.
  4-Hydroxy-2-oxohexanoic acid <=> Pyruvate + Propanal. Propanal + Pyruvate <=> 4-Hydroxy-2-oxohexanoic acid (R05298, EC 4.1.3.43). Catalysed by 4-hydroxy-2-oxovalerate/4-hydroxy-2-oxohexanoate aldolase: A3K93_01265.
  Propanal <=> Propanoyl-CoA. Propanal + NAD+ + CoA <=> Propanoyl-CoA + NADH + H+ (R09097, EC 1.2.1.87). Catalysed by acetaldehyde/propanal dehydrogenase: A3K93_01260.
  3-Oxo-OPC8-CoA <=> OPC6-CoA. OPC6-CoA + Acetyl-CoA <=> CoA + 3-Oxo-OPC8-CoA (R07891, EC 2.3.1.16). Catalysed by acetyl-CoA acyltransferase: fadA.
  3-Oxo-OPC6-CoA <=> OPC4-CoA. OPC4-CoA + Acetyl-CoA <=> CoA + 3-Oxo-OPC6-CoA (R07895, EC 2.3.1.16). Catalysed by acetyl-CoA acyltransferase: fadA.
  3-Oxo-OPC4-CoA <=> (+)-7-Isojasmonic acid CoA. (+)-7-Isojasmonic acid CoA + Acetyl-CoA <=> CoA + 3-Oxo-OPC4-CoA (R07899, EC 2.3.1.16). Catalysed by acetyl-CoA acyltransferase: fadA.
  2-Oxoglutarate <=> L-Glutamate. L-Glutamate + NADP+ + H2O <=> 2-Oxoglutarate + Ammonia + NADPH + H+ (R00248, EC 1.4.1.13, 1.4.1.4). Catalysed by glutamate dehydrogenase (NADP+): A3K93_03710; glutamate synthase (NADPH) large chain: A3K93_11165; glutamate synthase (NADPH) small chain: A3K93_11160.
  D-Erythrose 4-phosphate + Glycerone phosphate <=> Sedoheptulose 1,7-bisphosphate. Sedoheptulose 1,7-bisphosphate <=> Glycerone phosphate + D-Erythrose 4-phosphate (R01829, EC 4.1.2.13). Catalysed by fructose-bisphosphate aldolase, class II: A3K93_05420.
  5'-Methylthioadenosine <=> 5-Methylthio-D-ribose. 5'-Methylthioadenosine + H2O <=> Adenine + 5-Methylthio-D-ribose (R01401, EC 3.2.2.9). Catalysed by adenosylhomocysteine nucleosidase: A3K93_12880.
  5'-Methylthioadenosine <=> S-Methyl-5-thio-D-ribose 1-phosphate. 5'-Methylthioadenosine + Orthophosphate <=> Adenine + S-Methyl-5-thio-D-ribose 1-phosphate (R01402, EC 2.4.2.28). Catalysed by purine-nucleoside/S-methyl-5'-thioadenosine phosphorylase / adenosine deaminase: A3K93_08665.
  CTP + D-Ribitol 5-phosphate <=> CDP-ribitol. CTP + D-Ribitol 5-phosphate <=> Diphosphate + CDP-ribitol (R02921, EC 2.7.7.40). Catalysed by ribitol-5-phosphate 2-dehydrogenase (NADP+) / D-ribitol-5-phosphate cytidylyltransferase: A3K93_11085.
  5-Oxopentanoate <=> Glutarate. 5-Oxopentanoate + NAD+ + H2O <=> Glutarate + NADH + H+ (R02401, EC 1.2.1.20). Catalysed by succinate-semialdehyde dehydrogenase / glutarate-semialdehyde dehydrogenase: gabD (A3K93_02930).
  2-Phosphoglycolate <=> Glycolate. 2-Phosphoglycolate + H2O <=> Glycolate + Orthophosphate (R01334, EC 3.1.3.18). Catalysed by phosphoglycolate phosphatase: A3K93_00765, A3K93_01250, A3K93_09380.
  Hydroxypyruvate <=> D-Glycerate. D-Glycerate + NADP+ <=> Hydroxypyruvate + NADPH + H+ (R01392, EC 1.1.1.79, 1.1.1.81). Catalysed by glyoxylate/hydroxypyruvate/2-ketogluconate reductase: A3K93_04660.
  Uridine <=> alpha-D-Ribose 1-phosphate. Uridine + Orthophosphate <=> Uracil + alpha-D-Ribose 1-phosphate (R01876, EC 2.4.2.2). Catalysed by purine/pyrimidine-nucleoside phosphorylase: A3K93_11450.
  4-Amino-5-hydroxymethyl-2-methylpyrimidine diphosphate + 2-(2-Carboxy-4-methylthiazol-5-yl)ethyl phosphate <=> Thiamin monophosphate. 4-Amino-5-hydroxymethyl-2-methylpyrimidine diphosphate + 2-(2-Carboxy-4-methylthiazol-5-yl)ethyl phosphate <=> Thiamin monophosphate + Diphosphate + CO2 (R10712, EC 2.5.1.3). Catalysed by thiamine-phosphate pyrophosphorylase: A3K93_04815.
  Thiamin monophosphate <=> Thiamin diphosphate. ATP + Thiamin monophosphate <=> ADP + Thiamin diphosphate (R00617, EC 2.7.4.16). Catalysed by thiamine-monophosphate kinase: A3K93_12140.
  Demethylmenaquinol <=> Menaquinol. Demethylmenaquinol + S-Adenosyl-L-methionine <=> Menaquinol + S-Adenosyl-L-homocysteine (R09736, EC 2.1.1.163). Catalysed by demethylmenaquinone methyltransferase / 2-methoxy-6-polyprenyl-1,4-benzoquinol methylase: A3K93_00985.
  UDP-glucose <=> UDP-glucuronate. UDP-glucose + H2O + 2 NAD+ <=> UDP-glucuronate + 2 NADH + 2 H+ (R00286, EC 1.1.1.22). Catalysed by UDPglucose 6-dehydrogenase: A3K93_12200, A3K93_12275.
  Cob(II)yrinate a,c diamide <=> Adenosyl cobyrinate a,c diamide. 2 ATP + 2 Cob(II)yrinate a,c diamide + [Reduced NADPH---hemoprotein reductase] <=> 2 Triphosphate + 2 Adenosyl cobyrinate a,c diamide + [Oxidized NADPH---hemoprotein reductase] (R12184, EC 2.5.1.17). Catalysed by cob(I)alamin adenosyltransferase: A3K93_02095.
  5-Carboxy-2-pentenoyl-CoA <=> (3S)-3-Hydroxyadipyl-CoA. 5-Carboxy-2-pentenoyl-CoA + H2O <=> (3S)-3-Hydroxyadipyl-CoA (R06942, EC 4.2.1.17). Catalysed by 3-hydroxyacyl-CoA dehydrogenase / enoyl-CoA hydratase / 3-hydroxybutyryl-CoA epimerase: A3K93_09585; 3-hydroxyacyl-CoA dehydrogenase / enoyl-CoA hydratase / 3-hydroxybutyryl-CoA epimerase / enoyl-CoA isomerase: A3K93_00660.
  (3S)-3-Hydroxyadipyl-CoA <=> 3-Oxoadipyl-CoA. (3S)-3-Hydroxyadipyl-CoA + NAD+ <=> 3-Oxoadipyl-CoA + NADH + H+ (R06941, EC 1.1.1.35). Catalysed by 3-hydroxyacyl-CoA dehydrogenase / enoyl-CoA hydratase / 3-hydroxybutyryl-CoA epimerase: A3K93_09585; 3-hydroxyacyl-CoA dehydrogenase / enoyl-CoA hydratase / 3-hydroxybutyryl-CoA epimerase / enoyl-CoA isomerase: A3K93_00660.
  3-Oxoadipyl-CoA <=> Succinyl-CoA. Succinyl-CoA + Acetyl-CoA <=> CoA + 3-Oxoadipyl-CoA (R00829, EC 2.3.1.16). Catalysed by acetyl-CoA acyltransferase: fadA.
  Coproporphyrin III <=> Fe-coproporphyrin III. Fe-coproporphyrin III + 2 H+ <=> Coproporphyrin III + Fe2+ (R11329, EC 4.99.1.9). Catalysed by protoporphyrin/coproporphyrin ferrochelatase: A3K93_01110.
  L-Leucine <=> 4-Methyl-2-oxopentanoate. L-Leucine + 2-Oxoglutarate <=> 4-Methyl-2-oxopentanoate + L-Glutamate (R01090, EC 2.6.1.42). Catalysed by branched-chain amino acid aminotransferase: A3K93_01945.
  3-Methylbutanoyl-CoA <=> 3-Methylcrotonyl-CoA. 3-Methylbutanoyl-CoA + FAD <=> 3-Methylcrotonyl-CoA + FADH2 (R04095, EC 1.3.8.7). Catalysed by acyl-CoA dehydrogenase: A3K93_06180, A3K93_06280.
  D-Mannose 6-phosphate <=> D-Mannose 1-phosphate (R01818, EC 5.4.2.8). Catalysed by phosphomannomutase: A3K93_12185; phosphomannomutase / phosphoglucomutase: A3K93_02690.
  Oxaloacetate <=> L-Aspartate. L-Aspartate + 2-Oxoglutarate <=> Oxaloacetate + L-Glutamate (R00355, EC 2.6.1.1). Catalysed by aspartate aminotransferase: A3K93_07870.
  Pyruvate <=> L-Alanine. L-Alanine + 2-Oxoglutarate <=> Pyruvate + L-Glutamate (R00258, EC 2.6.1.2). Catalysed by alanine-synthesizing transaminase: A3K93_07415.
  Anthraniloyl-CoA <=> 2-Methylquinolin-4-ol. Anthraniloyl-CoA + 2 Malonyl-CoA <=> 2-Methylquinolin-4-ol + 3 CO2 + 3 CoA (R12049, EC 2.3.1.-). Catalysed by acyl carrier protein: A3K93_02545.
  Indoleglycerol phosphate <=> Indole. Indoleglycerol phosphate <=> Indole + D-Glyceraldehyde 3-phosphate (R02340, EC 4.2.1.20). Catalysed by tryptophan synthase alpha chain: A3K93_02140; tryptophan synthase beta chain: A3K93_02110, A3K93_06370.
  Acetate <=> Acetyl-CoA. ATP + Acetate + CoA <=> AMP + Diphosphate + Acetyl-CoA (R00235, EC 6.2.1.1). Catalysed by acetyl-CoA synthetase: A3K93_00265.
  5,10-Methylenetetrahydrofolate <=> 5-Methyltetrahydrofolate. 5-Methyltetrahydrofolate + NAD+ <=> 5,10-Methylenetetrahydrofolate + NADH + H+ (R07168, EC 1.5.1.54). Catalysed by methylenetetrahydrofolate reductase (NADH): A3K93_08410, A3K93_13465.
  Thiamin monophosphate <=> Thiamine. Thiamin monophosphate + H2O <=> Thiamine + Orthophosphate (R02135, EC 3.1.3.100). Catalysed by ribosome biogenesis GTPase / thiamine phosphate phosphatase: A3K93_01740.
  Dethiobiotin <=> Biotin. Dethiobiotin + Sulfur donor + 2 S-Adenosyl-L-methionine + 2 e- + 2 H+ <=> Biotin + 2 L-Methionine + 2 5'-Deoxyadenosine (R01078, EC 2.8.1.6). Catalysed by biotin synthase: A3K93_07305.
  L-Threonine <=> 2-Oxobutanoate. L-Threonine <=> 2-Oxobutanoate + Ammonia (R00996, EC 4.3.1.19). Catalysed by threonine dehydratase: A3K93_05650.
  S-Adenosyl-L-homocysteine <=> S-Ribosyl-L-homocysteine. S-Adenosyl-L-homocysteine + H2O <=> S-Ribosyl-L-homocysteine + Adenine (R00194, EC 3.2.2.9). Catalysed by adenosylhomocysteine nucleosidase: A3K93_12880.
  7,8-Dihydroneopterin 3'-triphosphate <=> 6-Pyruvoyltetrahydropterin. 7,8-Dihydroneopterin 3'-triphosphate <=> 6-Pyruvoyltetrahydropterin + Triphosphate (R04286, EC 4.2.3.12). Catalysed by 6-pyruvoyltetrahydropterin/6-carboxytetrahydropterin synthase: A3K93_07055.
  Ammonia <=> L-Glutamine. ATP + L-Glutamate + Ammonia <=> ADP + Orthophosphate + L-Glutamine (R00253, EC 6.3.1.2). Catalysed by glutamine synthetase: A3K93_04110, A3K93_14405.
  (2R)-3-Sulfolactate <=> 3-Sulfopyruvate. (2R)-3-Sulfolactate + NAD+ <=> 3-Sulfopyruvate + NADH + H+ (R07136, EC 1.1.1.37). Catalysed by malate dehydrogenase: A3K93_10235.
  L-Aspartate 4-semialdehyde <=> L-2,4-Diaminobutanoate. L-Glutamate + L-Aspartate 4-semialdehyde <=> 2-Oxoglutarate + L-2,4-Diaminobutanoate (R06977, EC 2.6.1.76). Catalysed by diaminobutyrate-2-oxoglutarate transaminase: A3K93_04290.
  L-Tyrosine <=> 3-(4-Hydroxyphenyl)pyruvate. L-Tyrosine + 2-Oxoglutarate <=> 3-(4-Hydroxyphenyl)pyruvate + L-Glutamate (R00734, EC 2.6.1.1, 2.6.1.9). Catalysed by aspartate aminotransferase: A3K93_07870; histidinol-phosphate aminotransferase: A3K93_02275, A3K93_07615.
  4-Maleylacetoacetate <=> 4-Fumarylacetoacetate (R03181, EC 5.2.1.2). Catalysed by maleylacetoacetate isomerase: A3K93_13230.
  4-Fumarylacetoacetate <=> Acetoacetate + Fumarate. Acetoacetate + Fumarate <=> 4-Fumarylacetoacetate + H2O (R01364, EC 3.7.1.2). Catalysed by fumarylacetoacetase: A3K93_13235.
  Reduced FMN <=> FMN. Reduced FMN + NAD+ <=> FMN + NADH + H+ (R05705, EC 1.5.1.36). Catalysed by 4-hydroxyphenylacetate 3-hydroxylase, reductase component: A3K93_02955, A3K93_14235.
  1-Dephospho-KDO2-lipid A <=> 1-PEtN-KDO2-lipid A. Phosphatidylethanolamine + 1-Dephospho-KDO2-lipid A <=> Diacylglycerol + 1-PEtN-KDO2-lipid A (R12202, EC 2.7.8.43). Catalysed by lipid A ethanolaminephosphotransferase: A3K93_07550.
  Uracil <=> (Z)-3-Ureidoacrylate peracid. Uracil + Reduced FMN + Oxygen <=> (Z)-3-Ureidoacrylate peracid + FMN (R09936, EC 1.14.99.46). Catalysed by flavin reductase: A3K93_13500.
  1D-myo-Inositol 3-phosphate <=> myo-Inositol. 1D-myo-Inositol 3-phosphate + H2O <=> myo-Inositol + Orthophosphate (R01187, EC 3.1.3.25). Catalysed by myo-inositol-1(or 4)-monophosphatase: A3K93_10665.
  gamma-L-Glutamylputrescine <=> gamma-Glutamyl-gamma-aminobutyraldehyde. gamma-L-Glutamylputrescine + H2O + Oxygen <=> gamma-Glutamyl-gamma-aminobutyraldehyde + Ammonia + Hydrogen peroxide (R07415, EC 1.4.3.-). Catalysed by gamma-glutamylputrescine oxidase: A3K93_00570.
  (S)-Malate <=> Pyruvate + CO2. (S)-Malate + NADP+ <=> Pyruvate + CO2 + NADPH + H+ (R00216, EC 1.1.1.40). Catalysed by malate dehydrogenase (oxaloacetate-decarboxylating)(NADP+): A3K93_08425.
  UDP-alpha-D-galactose <=> UDP-glucose. UDP-glucose <=> UDP-alpha-D-galactose (R00291, EC 5.1.3.2). Catalysed by UDP-glucose 4-epimerase: A3K93_05845, A3K93_12190.
  sn-Glycerol 3-phosphate <=> 1-Acyl-sn-glycerol 3-phosphate. sn-Glycerol 3-phosphate + Acyl-CoA <=> 1-Acyl-sn-glycerol 3-phosphate + CoA (R00851, EC 2.3.1.15). Catalysed by glycerol-3-phosphate O-acyltransferase: A3K93_10600.
  1,2-Diacyl-sn-glycerol <=> Triacylglycerol. Triacylglycerol + CoA <=> 1,2-Diacyl-sn-glycerol + Acyl-CoA (R02251, EC 2.3.1.20). Catalysed by wax synthase / diacylglycerol O-acyltransferase: A3K93_03090.
  (S)-1-Pyrroline-5-carboxylate <=> L-Proline. L-Proline + NAD+ <=> (S)-1-Pyrroline-5-carboxylate + NADH + H+ (R01248, EC 1.5.1.2). Catalysed by pyrroline-5-carboxylate reductase: A3K93_09800.
  Prephenate <=> Phenylpyruvate. Prephenate <=> Phenylpyruvate + H2O + CO2 (R01373, EC 4.2.1.51). Catalysed by chorismate mutase / prephenate dehydratase: A3K93_07620.
